Unassigned in Campylobacter jejuni subsp jejuni CF93 6
Subsystem of AGORA2 Campylobacter jejuni subsp jejuni CF93 6, a genome-scale metabolic model of Campylobacter jejuni subsp jejuni CF93 6, version 2.01. It holds 5 reactions and 4 genes.

1. Propanoate:CoA ligase (AMP-forming) irreversible
   ATP + proton + Propionate -> Propinol adenylate + Diphosphate  (cytosol)
   Genes: WP_002851288.1 or CJJCF936_RS06160

2. Propinol Adenylate:Coa Ligase (AMP-Forming) Ec:6.2.1.17 Ec:6.2.1.1
   Propinol adenylate + Coenzyme A <-> AMP + proton + Propanoyl-CoA  (cytosol)
   Genes: CJJCF936_RS06160 or WP_002851288.1
   MetaNetX MNXR5630

3. ATP:(R)-Glycerate 3-Phosphotransferase Ec:2.7.1.31
   ATP + D-glycerate -> 3-Phospho-D-glycerate + ADP + proton  (cytosol)
   Genes: CJJCF936_RS03670
   MetaNetX MNXR2756

4. Isocitrate:NADP+ Oxidoreductase (Decarboxylating) Ec:1.1.1.42
   Isocitrate + Nicotinamide adenine dinucleotide phosphate <-> oxalatosuccinate(3-) + proton + Nicotinamide adenine dinucleotide phosphate - reduced  (cytosol)
   Genes: CJJCF936_RS07355
   KEGG R01899; MetaNetX MNXR105340

5. Oxalosuccinate:NADP+ Oxidoreductase (Decarboxylating) Ec:1.1.1.42
   oxalatosuccinate(3-) + proton -> 2-Oxoglutarate + Carbon dioxide  (cytosol)
   Genes: CJJCF936_RS07355
   KEGG R00268; MetaNetX MNXR105305